One subsystem of 1196179.3 (emmamglass/PATHGENN), a genome-scale metabolic model of Listeria monocytogenes serotype 1/2a str. 99-6370: 7 reactions and 11 genes.
The model file names no subsystems; reactions are grouped by the subsystem or pathway that their identifiers have in BiGG, VMH, KEGG or MetaCyc, so a group may be only a fragment of its pathway.
The model names genes by KEGG entries, such as lmo:lmo2134. These are probably homologs, not this organism's own genes.

reaction | equation | compartment | EC | gene rule | PMID
Fructose-Bisphosphate Aldolase, Putative | Glycerone-phosphate + Glyceraldehyde3-phosphate <-> D-fructose-1,6-bisphosphate | cytosol | 4.1.2.13 | lmo:lmo2134 or lmn:LM5578_0394 or lmo:lmo2133 | -
Phosphofructokinase | ATP + D-fructose-6-phosphate <-> ADP + H+ + D-fructose-1,6-bisphosphate | cytosol | 2.7.1.11 | lmo:lmo1571 | -
Fructose-1,6-Bisphosphatase, Putative / D-Fructose-1,6-Bisphosphate 1-Phosphohydrolase, Putative / Fbpase, Putative | H2O + D-fructose-1,6-bisphosphate <-> Phosphate + D-fructose-6-phosphate | cytosol | 3.1.3.11 | lmo:lmo0830 | -
D-Arabino-Hex-3-Ulose-6-Phosphate Isomerase | D-arabino-6-Phospho-hex-3-ulose <-> D-fructose-6-phosphate | cytosol | 5.3.1.27 | jeo:JMA_08730 or ciu:G4D55_20120 | -
5,10-methylenetetrahydromethanopterin:glycine hydroxymethyltransferase | H4MPT + L-Serine <-> 5,10-Methylenetetrahydromethanopterin + H2O + Glycine | cytosol | 2.1.2.-, 2.1.2.1 | rgl:CS053_14505 or lmo:lmo2539 | -
S-FORMYLGLUTATHIONE-HYDROLASE-RXN | S-Formylglutathione + H2O <-> GSH + Formate + H+ | cytosol | 3.1.2.12 | oai:OLEAN_C09750 | -
(2S)-Lactyl-2-Diphospho-5'-Guanosine:7,8-Didemethyl-8-Hydroxy-5-Deazariboflavin Lactylphosphotransferase | 7,8-didemethyl-8-hydroxy-5-deazariboflavin + lactyl-(2)-diphospho-(5')-guanosine -> 10-[(2S,3S,4R)-5-{[(1S)-1-carboxylatoethyl phosphonato]oxy}-2,3,4-trihydroxypentyl]-8-hydroxy- 2,4-dioxo-2H,3H,4H,10H-pyrimido[4,5-b]quinolin-3-ide + H+ + GMP | cytosol | 2.7.8.28 | mfv:Mfer_0319 | -

Genes: lmo:lmo2134, lmn:LM5578_0394, lmo:lmo2133, rgl:CS053_14505, lmo:lmo2539, oai:OLEAN_C09750, mfv:Mfer_0319, jeo:JMA_08730, ciu:G4D55_20120, lmo:lmo1571, lmo:lmo0830

Subsystem: Methane metabolism